Biotin metabolism in Escherichia coli O10K5LH4 str ATCC 23506
Subsystem of AGORA2 Escherichia coli O10K5LH4 str ATCC 23506, a genome-scale metabolic model of Escherichia coli O10K5LH4 str ATCC 23506, version 2.01. It holds 19 reactions and 13 genes.

1. 8-amino-7-oxononanoate synthase, EC 2.3.1.47
   L-alanine + H+ + Pimeloyl-CoA <=> 8-Amino-7-oxononanoate + CO2 + CoA  (cytosol)

2. adenosylmethionine-8-amino-7-oxononanoate transaminase, EC 2.6.1.62
   8-Amino-7-oxononanoate + S-Adenosyl-L-methionine <=> S-Adenosyl-4-methylthio-2-oxobutanoate + 7,8-Diaminononanoate  (cytosol)
   Genes: 1246623.3.4464.peg

3. dethiobiotin synthase, EC 6.3.3.3
   ATP + CO2 + 7,8-Diaminononanoate => ADP + Dethiobiotin + 3 H+ + phosphate  (cytosol)
   Genes: 1246623.3.2581.peg or 1246623.3.4460.peg

4. Biotin synthase, EC 2.8.1.6
   S-Adenosyl-L-methionine + Dethiobiotin + Sulfur => Biotin + 5-Deoxyadenosine + H+ + L-methionine  (cytosol)
   Genes: 1246623.3.4463.peg

5. Biotin-amide amidohydrolase
   Biotin amide + H2O <=> Biotin + Ammonium  (cytosol)
   Genes: WP_001298964.1 or ECK5_RS04325

6. Biotin sulfoxide reductase, EC 1.-.-.-
   d-biotin d-sulfoxide + H+ + NADH => Biotin + H2O + NAD+  (cytosol)
   Genes: WP_000013950.1 or ECK5_RS15025

7. Biotin sulfoxide reductase, EC 1.-.-.-
   d-biotin d-sulfoxide + H+ + NADPH => Biotin + H2O + NADP+  (cytosol)
   Genes: ECK5_RS15025 or WP_000013950.1

8. biotin-carboxyl-carrier-protein:carbon-dioxide ligase (ADP-forming)
   Holocarboxylase (biotin covalent bound to Lys residue of apoC) + ATP + Bicarbonate => ADP + Carboxybiotin-carboxyl-carrier protein + H+ + phosphate  (cytosol)
   Genes: (ECK5_RS17550 and ECK5_RS12025 and unknown gene and ECK5_RS12030) or WP_000815571.1

9. Biotinidase (Biotin), EC 3.5.1.12
   Biocytin + H2O => Biotin + L-lysine  (cytosol)
   Genes: WP_001298964.1 or ECK5_RS04325

10. Malonyl-CoA methyltransferase BioC, EC 2.1.1.197
   S-Adenosyl-L-methionine + Malonyl-CoA => S-Adenosyl-L-homocysteine + Malonyl-CoA methyl ester  (cytosol)

11. Malonyl-CoA condensation catalyzed by FabH
   H+ + Malonyl-[acyl-carrier protein] + Malonyl-CoA methyl ester => 3-ketoglutaryl-ACP methyl ester + CO2 + CoA  (cytosol)

12. 3-ketoacyl-ACP-reductase (FabG)
   3-ketoglutaryl-ACP methyl ester + H+ + NADPH => 3-hydroxyglutaryl-ACP methyl ester + NADP+  (cytosol)

13. 3-hydroxyacyl-ACP-dehydratase (FabZ)
   3-hydroxyglutaryl-ACP methyl ester => Enoylglutaryl-ACP methyl ester + H2O  (cytosol)

14. Enoyl-ACP-reductase (FabI)
   Enoylglutaryl-ACP methyl ester + H+ + NADPH => Glutaryl-ACP methyl ester + NADP+  (cytosol)

15. Glutaryl-ACP condensation catalyzed by FabB or FabF
   Glutaryl-ACP methyl ester + H+ + Malonyl-[acyl-carrier protein] => 3-ketopimeloyl-ACP methyl ester + acyl carrier protein + CO2  (cytosol)

16. 3-ketoacyl-ACP-reductase (FabG)
   3-ketopimeloyl-ACP methyl ester + H+ + NADPH => 3-hydroxypimeloyl-ACP methyl ester + NADP+  (cytosol)

17. 3-hydroxyacyl-ACP-dehydratase (FabZ)
   3-hydroxypimeloyl-ACP methyl ester => Enoylpimeloyl-ACP methyl ester + H2O  (cytosol)

18. Enoyl-ACP-reductase (FabI)
   Enoylpimeloyl-ACP methyl ester + H+ + NADPH => NADP+ + Pimeloyl-ACP methyl ester  (cytosol)

19. Cleavage of ester from pimeloyl-ACP methyl ester (BioH), EC 3.1.1.85
   H2O + Pimeloyl-ACP methyl ester => H+ + methanol + Pimeloyl-ACP  (cytosol)
   Genes: 1246623.3.3211_4.peg